Cell Envelope Biosynthesis in an organism or community that the file does not name
Subsystem of iNdis (maureencarey/paradigm), a genome-scale metabolic model of an organism or community that the file does not name. It holds 26 reactions.
The model file names no subsystems; reactions are grouped by the subsystem or pathway that their identifiers have in BiGG, VMH, KEGG or MetaCyc, so a group may be only a fragment of its pathway.

- Acyl carrier protein + ATP + Octadecenoate (n-C18:1) => AMP + Cis-octadec-11-enoyl-[acyl-carrier protein] (n-C18:1) + Diphosphate in the cytoplasm. Acyl-[acyl-carrier-protein] synthetase  (n-C18:1), no gene assigned.
- Acyl carrier protein + ATP + Octadecanoate (n-C18:0) => AMP + Octadecanoyl-ACP (n-C18:0ACP) + Diphosphate in the cytoplasm. Acyl-[acyl-carrier-protein] synthetase  (n-C18:0) (EC 6.2.1.20), no gene assigned.
- Acyl carrier protein + ATP + Octanoate (n-C8:0) => AMP + Octanoyl-ACP (n-C8:0ACP) + Diphosphate in the cytoplasm. Acyl-[acyl-carrier-protein] synthetase  (n-C8:0) (EC 6.2.1.), no gene assigned.
- Acetyl-CoA + D-Glucosamine 1-phosphate => N-Acetyl-D-glucosamine 1-phosphate + CoA + H+ in the cytoplasm. Glucosamine-1-phosphate N-acetyltransferase (EC 2.3.1.157, 2.3.1.4), no gene assigned.
- N-Acetyl-D-glucosamine 1-phosphate + H+ + UTP => Diphosphate + UDP-N-acetyl-D-glucosamine in the cytoplasm. UDP-N-acetylglucosamine diphosphorylase (EC 2.7.7.23), no gene assigned.
- GDP + H+ + D-Mannose 1-phosphate => GDP-D-mannose + Phosphate in the cytoplasm. Mannose-1-phosphate guanylyltransferase (GDP) (EC 2.7.7.22), no gene assigned.
- Acyl carrier protein + ATP + Tetradecanoate (n-C14:0) => AMP + Myristoyl-ACP (n-C14:0ACP) + Diphosphate in the cytoplasm. Acyl-[acyl-carrier-protein] synthetase (n-C14:0) (EC 6.2.1.20), no gene assigned.
- Acyl carrier protein + ATP + Hexadecanoate (n-C16:0) => AMP + Palmitoyl-ACP (n-C16:0ACP) + Diphosphate in the cytoplasm. Acyl-[acyl-carrier-protein] synthetase  (n-C16:0) (EC 6.2.1.20), no gene assigned.
- Acyl carrier protein + ATP + Hexadecenoate (n-C16:1) => AMP + Cis-hexadec-9-enoyl-[acyl-carrier protein] (n-C16:1) + Diphosphate in the cytoplasm. Acyl-[acyl-carrier-protein] synthetase  (n-C16:1), no gene assigned.
- Acyl carrier protein + ATP + Dodecanoate (n-C12:0) => AMP + Dodecanoyl-ACP (n-C12:0ACP) + Diphosphate in the cytoplasm. Acyl-[acyl-carrier-protein] synthetase  (n-C12:0) (EC 6.2.1.), no gene assigned.
- D-Glucose 1-phosphate + H+ + UTP => Diphosphate + UDPglucose in the cytoplasm. UTP-glucose-1-phosphate uridylyltransferase (irreversible) (EC 2.7.7.9, 2.7.7.64), no gene assigned.
- DTTP + D-Glucose 1-phosphate + H+ => DTDPglucose + Diphosphate in the cytoplasm. Glucose-1-phosphate thymidylyltransferase (EC 2.7.7.24), no gene assigned.
- D-Glucosamine 1-phosphate => D-Glucosamine 6-phosphate in the cytoplasm. Phosphoglucosamine mutase (EC 5.4.2.10), no gene assigned.
- Acyl carrier protein + ATP + Tetradecenoate (n-C14:1) => AMP + Diphosphate + Cis-tetradec-7-enoyl-[acyl-carrier protein] (n-C14:1) in the cytoplasm. Acyl-[acyl-carrier-protein] synthetase  (n-C14:1) (EC 6.2.1.20), no gene assigned.
- Acyl carrier protein + ATP + Decanoate (n-C10:0) => AMP + Decanoyl-ACP (n-C10:0ACP) + Diphosphate in the cytoplasm. Acyl-[acyl-carrier-protein] synthetase  (n-C10:0) (EC 6.2.1.20), no gene assigned.
- D-Fructose 6-phosphate + L-Glutamine => D-Glucosamine 6-phosphate + L-Glutamate in the cytoplasm. Glutamine-fructose-6-phosphate transaminase (EC 2.6.1.16), no gene assigned.
- ATP [cytoplasm] + CoA [cytoplasm] + H+ [extracellular] + Tetradecanoate (n-C14:0) [extracellular] => AMP [cytoplasm] + H+ [cytoplasm] + Diphosphate [cytoplasm] + Tetradecanoyl-CoA (n-C14:0CoA) [cytoplasm]. Fatty-acid-CoA ligase (tetradecanoate transport via vectoral Co-A coupling), no gene assigned.
- ATP [cytoplasm] + CoA [cytoplasm] + H+ [extracellular] + Tetradecenoate (n-C14:1) [extracellular] => AMP [cytoplasm] + H+ [cytoplasm] + Diphosphate [cytoplasm] + Tetradecenoyl-CoA (n-C14:1CoA) [cytoplasm]. Fatty-acid-CoA ligase (tetradecenoate transport via vectoral Co-A coupling), no gene assigned.
- ATP [cytoplasm] + CoA [cytoplasm] + H+ [extracellular] + Hexadecanoate (n-C16:0) [extracellular] => AMP [cytoplasm] + H+ [cytoplasm] + Palmitoyl-CoA (n-C16:0CoA) [cytoplasm] + Diphosphate [cytoplasm]. Fatty-acid-CoA ligase (hexadecanoate transport via vectoral Co-A coupling), no gene assigned.
- ATP [cytoplasm] + CoA [cytoplasm] + H+ [extracellular] + Octadecenoate (n-C18:1) [extracellular] => AMP [cytoplasm] + H+ [cytoplasm] + Octadecenoyl-CoA (n-C18:1CoA) [cytoplasm] + Diphosphate [cytoplasm]. Fatty-acid-CoA ligase (octadecenoate transport via vectoral Co-A coupling), no gene assigned.
- ATP [cytoplasm] + CoA [cytoplasm] + H+ [extracellular] + Hexanoate (n-C6:0) [extracellular] => AMP [cytoplasm] + H+ [cytoplasm] + Hexanoyl-CoA (n-C6:0CoA) [cytoplasm] + Diphosphate [cytoplasm]. Fatty-acid-CoA ligase (hexanoate transport via vectoral Co-A coupling), no gene assigned.
- ATP [cytoplasm] + CoA [cytoplasm] + Dodecanoate (n-C12:0) [extracellular] + H+ [extracellular] => AMP [cytoplasm] + Dodecanoyl-CoA (n-C12:0CoA) [cytoplasm] + H+ [cytoplasm] + Diphosphate [cytoplasm]. Fatty-acid-CoA ligase (dodecanoate transport via vectoral Co-A coupling), no gene assigned.
- ATP [cytoplasm] + CoA [cytoplasm] + H+ [extracellular] + Octanoate (n-C8:0) [extracellular] => AMP [cytoplasm] + H+ [cytoplasm] + Octanoyl-CoA (n-C8:0CoA) [cytoplasm] + Diphosphate [cytoplasm]. Fatty-acid-CoA ligase (octanoate transport via vectoral Co-A coupling), no gene assigned.
- ATP [cytoplasm] + CoA [cytoplasm] + Decanoate (n-C10:0) [extracellular] + H+ [extracellular] => AMP [cytoplasm] + Decanoyl-CoA (n-C10:0CoA) [cytoplasm] + H+ [cytoplasm] + Diphosphate [cytoplasm]. Fatty-acid-CoA ligase (decanoate transport via vectoral Co-A coupling), no gene assigned.
- ATP [cytoplasm] + CoA [cytoplasm] + H+ [extracellular] + Hexadecenoate (n-C16:1) [extracellular] => AMP [cytoplasm] + H+ [cytoplasm] + Hexadecenoyl-CoA (n-C16:1CoA) [cytoplasm] + Diphosphate [cytoplasm]. Fatty-acid-CoA ligase (hexadecenoate transport via vectoral Co-A coupling), no gene assigned.
- ATP [cytoplasm] + CoA [cytoplasm] + H+ [extracellular] + Octadecanoate (n-C18:0) [extracellular] => AMP [cytoplasm] + H+ [cytoplasm] + Diphosphate [cytoplasm] + Stearoyl-CoA (n-C18:0CoA) [cytoplasm]. Fatty-acid-CoA ligase (octadecanoate transport via vectoral Co-A coupling), no gene assigned.